Pathway: Biosynthesis of secondary metabolites - Leptospira noguchii (part 2 of 2)
KEGG pathway lno01110
Organism: Leptospira noguchii (Prokaryotes > Bacteria > Spirochaetota > Leptospira)
Derived from the reference map by orthology, which does not show that the pathway is active here.

Further reactions:
- Anthraniloyl-CoA <=> 2-Methylquinolin-4-ol. Anthraniloyl-CoA + 2 Malonyl-CoA <=> 2-Methylquinolin-4-ol + 3 CO2 + 3 CoA (R12049, EC 2.3.1.-). Catalysed by acyl carrier protein: acpP (MAL08_18130).
- Indoleglycerol phosphate <=> Indole. Indoleglycerol phosphate <=> Indole + D-Glyceraldehyde 3-phosphate (R02340, EC 4.2.1.20). Catalysed by tryptophan synthase alpha chain: trpA; tryptophan synthase beta chain: trpB.
- L-Methionine <=> S-Adenosyl-L-methionine. Orthophosphate + Diphosphate + S-Adenosyl-L-methionine <=> ATP + L-Methionine + H2O (R00177, EC 2.5.1.6). Catalysed by S-adenosylmethionine synthetase: metK (MAL08_06745).
- Chorismate <=> Prephenate (R01715, EC 5.4.99.5). Catalysed by chorismate mutase / prephenate dehydratase: pheA (MAL08_06125).
- Prephenate <=> Phenylpyruvate. Prephenate <=> Phenylpyruvate + H2O + CO2 (R01373, EC 4.2.1.51). Catalysed by chorismate mutase / prephenate dehydratase: pheA.
- Phenylpyruvate <=> L-Phenylalanine. L-Phenylalanine + 2-Oxoglutarate <=> Phenylpyruvate + L-Glutamate (R00694, EC 2.6.1.1, 2.6.1.9). Catalysed by aspartate aminotransferase: MAL08_09595; histidinol-phosphate aminotransferase: hisC.
- L-Arogenate <=> L-Phenylalanine. L-Arogenate <=> L-Phenylalanine + H2O + CO2 (R00691, EC 4.2.1.51). Catalysed by chorismate mutase / prephenate dehydratase: pheA.
- L-Glutamate + L-Cysteine => gamma-L-Glutamyl-L-cysteine. ATP + L-Glutamate + L-Cysteine <=> ADP + Orthophosphate + gamma-L-Glutamyl-L-cysteine (R00894, EC 6.3.2.2). Catalysed by glutamate---cysteine ligase: gshA (MAL08_09700).
- trans,trans-Farnesyl diphosphate <=> di-trans,poly-cis-Undecaprenyl diphosphate. trans,trans-Farnesyl diphosphate + 8 Isopentenyl diphosphate <=> di-trans,poly-cis-Undecaprenyl diphosphate + 8 Diphosphate (R06447, EC 2.5.1.31). Catalysed by undecaprenyl diphosphate synthase: MAL08_04885.
- trans,trans-Farnesyl diphosphate <=> all-trans-Octaprenyl diphosphate. trans,trans-Farnesyl diphosphate + 5 Isopentenyl diphosphate <=> all-trans-Octaprenyl diphosphate + 5 Diphosphate (R09248, EC 2.5.1.90). Catalysed by octaprenyl-diphosphate synthase: MAL08_04685.
- Acetaldehyde <=> Acetate. Acetaldehyde + NAD+ + H2O <=> Acetate + NADH + H+ (R00710, EC 1.2.1.3). Catalysed by aldehyde dehydrogenase (NAD+): MAL08_13855.
- Acetate <=> Acetyl-CoA. ATP + Acetate + CoA <=> AMP + Diphosphate + Acetyl-CoA (R00235, EC 6.2.1.1). Catalysed by acetyl-CoA synthetase: acs (MAL08_17285).
- Propanoyl-CoA + Acetyl-CoA <=> 2-Methylacetoacetyl-CoA. Propanoyl-CoA + Acetyl-CoA <=> CoA + 2-Methylacetoacetyl-CoA (R00927, EC 2.3.1.16). Catalysed by acetyl-CoA acyltransferase: MAL08_06570, MAL08_16675.
- Malonyl-CoA <=> Dodecanoyl-[acyl-carrier protein]. Malonyl-CoA + Acetyl-CoA <=> Dodecanoyl-[acyl-carrier protein] (R11671). Catalysed by 3-oxoacyl-[acyl-carrier protein] reductase: MAL08_00100, MAL08_03760, MAL08_09970, fabG (MAL08_18125), MAL08_18675.
- 4-Hydroxybenzoyl-CoA <=> 4-Hydroxybenzoate. 4-Hydroxybenzoyl-CoA + H2O <=> 4-Hydroxybenzoate + CoA (R01301, EC 3.1.2.23). Catalysed by 4-hydroxybenzoyl-CoA thioesterase: MAL08_03200.
- L-Aspartate <=> Oxaloacetate. L-Aspartate + 2-Oxoglutarate <=> Oxaloacetate + L-Glutamate (R00355, EC 2.6.1.1). Catalysed by aspartate aminotransferase: MAL08_09595.
- Oxaloacetate <=> Phosphoenolpyruvate. ATP + Oxaloacetate <=> ADP + Phosphoenolpyruvate + CO2 (R00341, EC 4.1.1.49). Catalysed by phosphoenolpyruvate carboxykinase (ATP): pckA (MAL08_01110).
- Pyruvate <=> Phosphoenolpyruvate. ATP + Pyruvate <=> ADP + Phosphoenolpyruvate (R00200, EC 2.7.1.40). Catalysed by pyruvate kinase: pyk (MAL08_05685), pyk (MAL08_19350).
- Pyruvate <=> Acetyl-CoA. Pyruvate + CoA + NAD+ <=> Acetyl-CoA + CO2 + NADH + H+ (R00209, EC 1.2.1.104). Catalysed by pyruvate dehydrogenase E1 component subunit alpha: pdhA (MAL08_09195); pyruvate dehydrogenase E1 component subunit beta: MAL08_09200; dihydrolipoyl dehydrogenase: lpdA; pyruvate dehydrogenase E2 component (dihydrolipoyllysine-residue acetyltransferase): MAL08_09205.
- 4-Coumarate <=> 4-Hydroxystyrene. 4-Coumarate <=> 4-Hydroxystyrene + CO2 (R02952, EC 4.1.1.102). Catalysed by flavin prenyltransferase: MAL08_10015.
- L-Tyrosine <=> 3-(4-Hydroxyphenyl)pyruvate. L-Tyrosine + 2-Oxoglutarate <=> 3-(4-Hydroxyphenyl)pyruvate + L-Glutamate (R00734, EC 2.6.1.1, 2.6.1.9). Catalysed by aspartate aminotransferase: MAL08_09595; histidinol-phosphate aminotransferase: hisC.
- Dimethylallyl diphosphate <=> tRNA containing 6-isopentenyladenosine. Dimethylallyl diphosphate + tRNA adenine <=> Diphosphate + tRNA containing 6-isopentenyladenosine (R01122, EC 2.5.1.75). Catalysed by tRNA dimethylallyltransferase: miaA (MAL08_07250).
- Dimethylallyl diphosphate <=> 1-Hydroxy-2-methyl-2-butenyl 4-diphosphate. Dimethylallyl diphosphate + 2 Oxidized ferredoxin + H2O <=> 1-Hydroxy-2-methyl-2-butenyl 4-diphosphate + 2 Reduced ferredoxin + 2 H+ (R08210, EC 1.17.7.4). Catalysed by 4-hydroxy-3-methylbut-2-en-1-yl diphosphate reductase: ispH.
- Chorismate <=> 3-[(1-Carboxyvinyl)oxy]benzoate. Chorismate <=> 3-[(1-Carboxyvinyl)oxy]benzoate + H2O (R10666, EC 4.2.1.151). Catalysed by chorismate dehydratase: MAL08_09075.
- Dehypoxanthine futalosine <=> Cyclic dehypoxanthine futalosine. Dehypoxanthine futalosine + S-Adenosyl-L-methionine <=> Cyclic dehypoxanthine futalosine + 5'-Deoxyadenosine + L-Methionine (R08588, EC 1.21.98.1). Catalysed by cyclic dehypoxanthinyl futalosine synthase: mqnC (MAL08_06510).
- Cyclic dehypoxanthine futalosine <=> 1,4-Dihydroxy-6-naphthoate. Cyclic dehypoxanthine futalosine <=> 1,4-Dihydroxy-6-naphthoate + Glycerone (R08589, EC 4.1.99.29). Catalysed by 5,8-dihydroxy-2-naphthoate synthase: MAL08_17725.
- L-Valine <=> 3-Methyl-2-oxobutanoic acid. L-Valine + Pyruvate <=> 3-Methyl-2-oxobutanoic acid + L-Alanine (R01215, EC 2.6.1.66). Catalysed by valine--pyruvate aminotransferase: MAL08_00765.
- 2-Oxoglutarate <=> Succinyl-CoA. 2-Oxoglutarate + CoA + NAD+ <=> Succinyl-CoA + CO2 + NADH + H+ (R08549, EC 1.2.1.105). Catalysed by 2-oxoglutarate dehydrogenase E1 component: MAL08_06020; dihydrolipoyl dehydrogenase: lpdA; 2-oxoglutarate dehydrogenase E2 component (dihydrolipoamide succinyltransferase): odhB (MAL08_06010).
- L-Glutamate <=> 2-Oxoglutarate. 2 L-Glutamate + NADP+ <=> L-Glutamine + 2-Oxoglutarate + NADPH + H+ (R00114, EC 1.4.1.13). Catalysed by glutamate synthase (NADPH) large chain: gltB (MAL08_04235).
- L-Glutamate <=> L-Glutamyl 5-phosphate. ATP + L-Glutamate <=> ADP + L-Glutamyl 5-phosphate (R00239, EC 2.7.2.11). Catalysed by glutamate 5-kinase: proB (MAL08_13910).
- L-Glutamate <=> N-Acetyl-L-glutamate. Acetyl-CoA + L-Glutamate <=> CoA + N-Acetyl-L-glutamate (R00259, EC 2.3.1.1). Catalysed by glutamate N-acetyltransferase / amino-acid N-acetyltransferase: argJ (MAL08_16635).
- N-Acetyl-L-glutamate <=> N-Acetyl-L-glutamate 5-phosphate. ATP + N-Acetyl-L-glutamate <=> ADP + N-Acetyl-L-glutamate 5-phosphate (R02649, EC 2.7.2.8). Catalysed by acetylglutamate kinase: MAL08_06555, argB (MAL08_18260).
- Uroporphyrinogen I <=> Coproporphyrinogen I. Uroporphyrinogen I <=> Coproporphyrinogen I + 4 CO2 (R04972, EC 4.1.1.37). Catalysed by uroporphyrinogen decarboxylase: MAL08_17780.
- Coproporphyrinogen III <=> Coproporphyrin III. Coproporphyrinogen III + 3 Oxygen <=> Coproporphyrin III + 3 Hydrogen peroxide (R04178, EC 1.3.3.15). Catalysed by protoporphyrinogen/coproporphyrinogen III oxidase: hemG.
- Heme <=> Heme O. Heme + H2O + trans,trans-Farnesyl diphosphate <=> Heme O + Diphosphate (R07411, EC 2.5.1.141). Catalysed by heme o synthase: cyoE (MAL08_01055).
- Heme O <=> Heme A. Heme O + H2O + 2 Acceptor <=> Heme A + 2 Reduced acceptor (R07412, EC 1.17.99.9). Catalysed by heme a synthase: MAL08_01060.
- Heme <=> Biliverdin. Heme + 6 Reduced ferredoxin + 3 Oxygen + 6 H+ <=> Biliverdin + Fe2+ + CO + 6 Oxidized ferredoxin + 3 H2O (R11579, EC 1.14.15.20). Catalysed by heme oxygenase (biliverdin-producing, ferredoxin): MAL08_19190.
- 3-Phospho-D-glycerate <=> 3-Phospho-D-glyceroyl phosphate. ATP + 3-Phospho-D-glycerate <=> ADP + 3-Phospho-D-glyceroyl phosphate (R01512, EC 2.7.2.3). Catalysed by phosphoglycerate kinase: MAL08_10800.
- 3-Phospho-D-glycerate <=> 3-Phosphonooxypyruvate. 3-Phospho-D-glycerate + NAD+ <=> 3-Phosphonooxypyruvate + NADH + H+ (R01513, EC 1.1.1.95). Catalysed by D-3-phosphoglycerate dehydrogenase / 2-oxoglutarate reductase: serA (MAL08_10585).
- L-Serine <=> O-Phospho-L-serine. O-Phospho-L-serine + H2O <=> L-Serine + Orthophosphate (R00582, EC 3.1.3.3). Catalysed by phosphoserine phosphatase: serB (MAL08_09520).
- O-Phospho-L-serine <=> 3-Phosphonooxypyruvate. O-Phospho-L-serine + 2-Oxoglutarate <=> 3-Phosphonooxypyruvate + L-Glutamate (R04173, EC 2.6.1.52). Catalysed by phosphoserine aminotransferase: serC (MAL08_16070).
- L-Homocysteine <=> L-Methionine. 5-Methyltetrahydrofolate + L-Homocysteine <=> Tetrahydrofolate + L-Methionine (R00946, EC 2.1.1.13). Catalysed by 5-methyltetrahydrofolate--homocysteine methyltransferase: metH (MAL08_18235).
- 2-(2'-Methylthio)ethylmalic acid <=> 3-(2'-Methylthio)ethylmalic acid (R08620, EC 4.2.1.170). Catalysed by 3-isopropylmalate/(R)-2-methylmalate dehydratase large subunit: leuC.
- 2-Oxo-5-methylthiopentanoic acid <=> Homomethionine. 2-Oxo-5-methylthiopentanoic acid + L-Amino acid <=> Homomethionine + 2-Oxo acid (R08622, EC 2.6.1.-). Catalysed by branched-chain amino acid aminotransferase: MAL08_17705.
- D-Glycerate <=> 2-Phospho-D-glycerate. D-Glycerate + ATP <=> 2-Phospho-D-glycerate + ADP (R08572, EC 2.7.1.165). Catalysed by glycerate 2-kinase: MAL08_11595.
- 2-Phospho-D-glycerate <=> Phosphoenolpyruvate. 2-Phospho-D-glycerate <=> Phosphoenolpyruvate + H2O (R00658, EC 4.2.1.11). Catalysed by enolase 1/2/3: eno (MAL08_08020).
- 2-Phospho-D-glycerate <=> 3-Phospho-D-glycerate (R01518, EC 5.4.2.12). Catalysed by 2,3-bisphosphoglycerate-independent phosphoglycerate mutase: gpmI (MAL08_02690).
- Ammonia <=> L-Glutamine. L-Glutamine + H2O <=> L-Glutamate + Ammonia (R00256, EC 3.5.1.2, 6.3.5.5). Catalysed by carbamoyl-phosphate synthase large subunit: carB; carbamoyl-phosphate synthase small subunit: carA; phosphoribosylformylglycinamidine synthase subunit PurQ / glutaminase: purQ (MAL08_03125).
- L-Proline <=> (S)-1-Pyrroline-5-carboxylate. L-Proline + NAD+ <=> (S)-1-Pyrroline-5-carboxylate + NADH + H+ (R01248, EC 1.5.1.2). Catalysed by pyrroline-5-carboxylate reductase: proC (MAL08_07120).
- L-Proline <=> (S)-1-Pyrroline-5-carboxylate. L-Proline + NADP+ <=> (S)-1-Pyrroline-5-carboxylate + NADPH + H+ (R01251, EC 1.5.1.2). Catalysed by pyrroline-5-carboxylate reductase: proC.
- ATP + Glycerol <=> ADP + sn-Glycerol 3-phosphate (R00847, EC 2.7.1.30). Catalysed by glycerol kinase: MAL08_02455, glpK (MAL08_09640).
- Links D-Glyceraldehyde and D-Glycerate. D-Glyceraldehyde + NAD+ + H2O <=> D-Glycerate + NADH + H+ (R01752, EC 1.2.1.3). Catalysed by aldehyde dehydrogenase (NAD+): MAL08_13855.
- Links Triacylglycerol and 1,2-Diacyl-sn-glycerol. Triacylglycerol + H2O <=> 1,2-Diacyl-sn-glycerol + Fatty acid (R02250, EC 3.1.1.3). Catalysed by triacylglycerol lipase: MAL08_02265.
- CDP-diacylglycerol <=> Phosphatidylserine. CDP-diacylglycerol + L-Serine <=> CMP + Phosphatidylserine (R01800, EC 2.7.8.8). Catalysed by CDP-diacylglycerol---serine O-phosphatidyltransferase: pssA (MAL08_06995).
- Phosphatidylserine <=> Phosphatidylethanolamine. Phosphatidylserine <=> Phosphatidylethanolamine + CO2 (R02055, EC 4.1.1.65). Catalysed by phosphatidylserine decarboxylase: asd (MAL08_06800).
- Phosphatidate <=> CDP-diacylglycerol. CTP + Phosphatidate <=> Diphosphate + CDP-diacylglycerol (R01799, EC 2.7.7.41). Catalysed by phosphatidate cytidylyltransferase: MAL08_04890.
- Phosphatidate <=> 1-Acyl-sn-glycerol 3-phosphate. Phosphatidate + CoA <=> 1-Acyl-sn-glycerol 3-phosphate + Acyl-CoA (R02241, EC 2.3.1.51). Catalysed by 1-acyl-sn-glycerol-3-phosphate acyltransferase: MAL08_05560.
- ADP <=> ATP. ATP + NDP <=> ADP + Nucleoside triphosphate (R00331, EC 2.7.4.6). Catalysed by nucleoside-diphosphate kinase: MAL08_16890.
- L-Glutamate 5-semialdehyde <=> L-Glutamyl 5-phosphate. L-Glutamate 5-semialdehyde + Orthophosphate + NADP+ <=> L-Glutamyl 5-phosphate + NADPH + H+ (R03313, EC 1.2.1.41). Catalysed by glutamate-5-semialdehyde dehydrogenase: MAL08_13905.
- N-Acetyl-L-glutamate 5-semialdehyde <=> N-Acetyl-L-glutamate 5-phosphate. N-Acetyl-L-glutamate 5-semialdehyde + Orthophosphate + NADP+ <=> N-Acetyl-L-glutamate 5-phosphate + NADPH + H+ (R03443, EC 1.2.1.38). Catalysed by N-acetyl-gamma-glutamyl-phosphate reductase: argC (MAL08_09375).
- S-Adenosylmethioninamine + Putrescine <=> Spermidine. S-Adenosylmethioninamine + Putrescine <=> 5'-Methylthioadenosine + Spermidine (R01920, EC 2.5.1.16). Catalysed by spermidine synthase: MAL08_14955, speE (MAL08_19205).
- sn-Glycerol 3-phosphate <=> Glycerone phosphate. sn-Glycerol 3-phosphate + NAD+ <=> Glycerone phosphate + NADH + H+ (R00842, EC 1.1.1.94). Catalysed by glycerol-3-phosphate dehydrogenase (NAD(P)+): MAL08_01695.
- sn-Glycerol 3-phosphate <=> Glycerone phosphate. sn-Glycerol 3-phosphate + NADP+ <=> Glycerone phosphate + NADPH + H+ (R00844, EC 1.1.1.94). Catalysed by glycerol-3-phosphate dehydrogenase (NAD(P)+): MAL08_01695.
- sn-Glycerol 3-phosphate <=> Glycerone phosphate. sn-Glycerol 3-phosphate + FAD <=> Glycerone phosphate + FADH2 (R00848, EC 1.1.5.3). Catalysed by glycerol-3-phosphate dehydrogenase: MAL08_08350, MAL08_08460.
- sn-Glycerol 3-phosphate <=> 1-Acyl-sn-glycerol 3-phosphate. Acyl phosphate + sn-Glycerol 3-phosphate <=> 1-Acyl-sn-glycerol 3-phosphate + Orthophosphate (R12241, EC 2.3.1.275). Catalysed by acyl phosphate:glycerol-3-phosphate acyltransferase: plsY (MAL08_06255).
- D-Ribulose 5-phosphate <=> D-Xylulose 5-phosphate (R01529, EC 5.1.3.1). Catalysed by ribulose-phosphate 3-epimerase: rpe (MAL08_10280).
- 2-Polyprenyl-6-methoxy-1,4-benzoquinone <=> 2-Polyprenyl-3-methyl-6-methoxy-1,4-benzoquinone. 2-Polyprenyl-6-methoxy-1,4-benzoquinone + S-Adenosyl-L-methionine <=> 2-Polyprenyl-3-methyl-6-methoxy-1,4-benzoquinone + S-Adenosyl-L-homocysteine (R08774). Catalysed by demethylmenaquinone methyltransferase / 2-methoxy-6-polyprenyl-1,4-benzoquinol methylase: MAL08_12790.
- D-Fructose 6-phosphate <=> D-Fructose 1,6-bisphosphate. ATP + D-Fructose 6-phosphate <=> ADP + D-Fructose 1,6-bisphosphate (R00756, EC 2.7.1.11). Catalysed by 6-phosphofructokinase 1: MAL08_18250.
- D-Fructose 1,6-bisphosphate <=> Glycerone phosphate + D-Glyceraldehyde 3-phosphate (R01068, EC 4.1.2.13). Catalysed by fructose-bisphosphate aldolase, class I: MAL08_07305.
- D-Glyceraldehyde 3-phosphate <=> Glycerone phosphate (R01015, EC 5.3.1.1). Catalysed by triosephosphate isomerase (TIM): tpiA (MAL08_10815).
- D-Glyceraldehyde 3-phosphate <=> 3-Phospho-D-glyceroyl phosphate. D-Glyceraldehyde 3-phosphate + Orthophosphate + NAD+ <=> 3-Phospho-D-glyceroyl phosphate + NADH + H+ (R01061, EC 1.2.1.12). Catalysed by glyceraldehyde 3-phosphate dehydrogenase (phosphorylating): gap (MAL08_10795).
- D-Glyceraldehyde 3-phosphate + D-Fructose 6-phosphate <=> D-Erythrose 4-phosphate + D-Xylulose 5-phosphate. D-Fructose 6-phosphate + D-Glyceraldehyde 3-phosphate <=> D-Erythrose 4-phosphate + D-Xylulose 5-phosphate (R01067, EC 2.2.1.1). Catalysed by transketolase: MAL08_04670, MAL08_06750, MAL08_11310, MAL08_11315.
- D-Glyceraldehyde 3-phosphate + Sedoheptulose 7-phosphate <=> D-Xylulose 5-phosphate + D-Ribose 5-phosphate. Sedoheptulose 7-phosphate + D-Glyceraldehyde 3-phosphate <=> D-Ribose 5-phosphate + D-Xylulose 5-phosphate (R01641, EC 2.2.1.1). Catalysed by transketolase: MAL08_04670, MAL08_06750, MAL08_11310, MAL08_11315.
- D-Ribose 5-phosphate <=> 5-Phospho-alpha-D-ribose 1-diphosphate. ATP + D-Ribose 5-phosphate <=> AMP + 5-Phospho-alpha-D-ribose 1-diphosphate (R01049, EC 2.7.6.1). Catalysed by ribose-phosphate pyrophosphokinase: MAL08_15000.
- D-Ribose 5-phosphate <=> D-Ribulose 5-phosphate (R01056, EC 5.3.1.6). Catalysed by ribose 5-phosphate isomerase B: rpiB (MAL08_16060).
- D-Glyceraldehyde 3-phosphate + Sedoheptulose 7-phosphate <=> D-Erythrose 4-phosphate + D-Fructose 6-phosphate. Sedoheptulose 7-phosphate + D-Glyceraldehyde 3-phosphate <=> D-Erythrose 4-phosphate + D-Fructose 6-phosphate (R08575, EC 2.2.1.2). Catalysed by transaldolase: fsa (MAL08_08560).
- D-Fructose 6-phosphate <=> D-Fructose 1,6-bisphosphate. D-Fructose 1,6-bisphosphate + H2O <=> D-Fructose 6-phosphate + Orthophosphate (R00762, EC 3.1.3.11). Catalysed by fructose-1,6-bisphosphatase I: fbp (MAL08_08310).
- 2-Oxoadipate <=> Glutaryl-CoA. 2-Oxoadipate + CoA + NAD+ <=> Glutaryl-CoA + CO2 + NADH + H+ (R01933, EC 1.2.1.-). Catalysed by dihydrolipoyl dehydrogenase: lpdA; 2-oxoglutarate dehydrogenase E2 component (dihydrolipoamide succinyltransferase): odhB.
- Indole <=> L-Tryptophan. L-Serine + Indole <=> L-Tryptophan + H2O (R00674, EC 4.2.1.20). Catalysed by tryptophan synthase alpha chain: trpA; tryptophan synthase beta chain: trpB.
- S-Adenosyl-L-methionine <=> S-Adenosylmethioninamine. S-Adenosyl-L-methionine + H+ <=> S-Adenosylmethioninamine + CO2 (R00178, EC 4.1.1.50). Catalysed by S-adenosylmethionine decarboxylase: speD (MAL08_19215).
- Prephenate <=> 3-(4-Hydroxyphenyl)pyruvate. Prephenate + NAD+ <=> 3-(4-Hydroxyphenyl)pyruvate + CO2 + NADH + H+ (R01728, EC 1.3.1.12). Catalysed by prephenate dehydrogenase: MAL08_06130.
- Isocitrate <=> Oxalosuccinate. Isocitrate + NADP+ <=> Oxalosuccinate + NADPH + H+ (R01899, EC 1.1.1.42). Catalysed by isocitrate dehydrogenase: MAL08_16495, MAL08_16905.
- Oxalosuccinate <=> 2-Oxoglutarate. Oxalosuccinate <=> 2-Oxoglutarate + CO2 (R00268, EC 1.1.1.42). Catalysed by isocitrate dehydrogenase: MAL08_16495, MAL08_16905.
- (S)-Malate <=> Fumarate. (S)-Malate <=> Fumarate + H2O (R01082, EC 4.2.1.2). Catalysed by fumarate hydratase, class II: fumC (MAL08_00820).
- D-Glucose 1-phosphate <=> alpha-D-Glucose 6-phosphate (R00959, EC 5.4.2.2). Catalysed by phosphoglucomutase: MAL08_09485.
- alpha-D-Glucose 6-phosphate <=> beta-D-Glucose 6-phosphate (R02739, EC 5.3.1.9). Catalysed by glucose-6-phosphate isomerase: MAL08_01905.
- alpha-D-Glucose 6-phosphate <=> beta-D-Fructose 6-phosphate (R02740, EC 5.3.1.9). Catalysed by glucose-6-phosphate isomerase: MAL08_01905.
- alpha-D-Glucose 6-phosphate <=> D-Fructose 6-phosphate (R13199, EC 5.3.1.9). Catalysed by glucose-6-phosphate isomerase: MAL08_01905.
- D-Glucose 1-phosphate <=> D-Glucose 6-phosphate (R08639, EC 5.4.2.2). Catalysed by phosphoglucomutase: MAL08_09485.
- D-Glucose 6-phosphate <=> D-Glucose. ATP + D-Glucose <=> ADP + D-Glucose 6-phosphate (R00299, EC 2.7.1.2). Catalysed by glucokinase: MAL08_06925.
- D-Glucose 6-phosphate <=> D-Fructose 6-phosphate (R00771, EC 5.3.1.9). Catalysed by glucose-6-phosphate isomerase: MAL08_01905.
- 1D-myo-Inositol 3-phosphate <=> myo-Inositol. 1D-myo-Inositol 3-phosphate + H2O <=> myo-Inositol + Orthophosphate (R01187, EC 3.1.3.25). Catalysed by myo-inositol-1(or 4)-monophosphatase: MAL08_00155, MAL08_01025, MAL08_09930.
- L-Homoserine <=> O-Succinyl-L-homoserine. Succinyl-CoA + L-Homoserine <=> CoA + O-Succinyl-L-homoserine (R01777, EC 2.3.1.46). Catalysed by homoserine O-acetyltransferase/O-succinyltransferase: MAL08_08685.
- O-Succinyl-L-homoserine <=> Succinate + L-Cystathionine. O-Succinyl-L-homoserine + L-Cysteine <=> L-Cystathionine + Succinate (R03260, EC 2.5.1.48). Catalysed by cystathionine gamma-synthase: MAL08_00530.
- Succinate <=> Succinyl-CoA. ATP + Succinate + CoA <=> ADP + Orthophosphate + Succinyl-CoA (R00405, EC 6.2.1.5). Catalysed by succinyl-CoA synthetase alpha subunit: sucD (MAL08_05300); succinyl-CoA synthetase beta subunit: sucC (MAL08_05305).
- Succinate <=> Fumarate. Quinone + Succinate <=> Hydroquinone + Fumarate (R02164, EC 1.3.5.1). Catalysed by succinate dehydrogenase flavoprotein subunit: MAL08_07850; succinate dehydrogenase iron-sulfur subunit: MAL08_07845; succinate dehydrogenase cytochrome b subunit: MAL08_07855.
- Penicillin <=> 6-Aminopenicillanate. Penicillin + H2O <=> Carboxylate + 6-Aminopenicillanate (R02170, EC 3.5.1.11). Catalysed by penicillin G amidase: MAL08_01445.
- Fe-coproporphyrin III <=> Coproporphyrin III. Fe-coproporphyrin III + 2 H+ <=> Coproporphyrin III + Fe2+ (R11329, EC 4.99.1.9). Catalysed by protoporphyrin/coproporphyrin ferrochelatase: hemH.
- Aminofructose 6-phosphate <=> Iminoerythrose 4-phosphate. Aminofructose 6-phosphate + D-Ribose 5-phosphate <=> Iminoerythrose 4-phosphate + Sedoheptulose 7-phosphate (R06590, EC 2.2.1.1). Catalysed by transketolase: MAL08_04670, MAL08_06750, MAL08_11310, MAL08_11315.
- AMP <=> ADP. ATP + AMP <=> 2 ADP (R00127, EC 2.7.4.3). Catalysed by adenylate kinase: MAL08_04540.
- IMP <=> 1-(5'-Phosphoribosyl)-5-formamido-4-imidazolecarboxamide. IMP + H2O <=> 1-(5'-Phosphoribosyl)-5-formamido-4-imidazolecarboxamide (R01127, EC 3.5.4.10). Catalysed by phosphoribosylaminoimidazolecarboxamide formyltransferase / IMP cyclohydrolase: purH (MAL08_08545).
- IMP <=> Xanthosine 5'-phosphate. IMP + NAD+ + H2O <=> Xanthosine 5'-phosphate + NADH + H+ (R01130, EC 1.1.1.205). Catalysed by IMP dehydrogenase: guaB (MAL08_08180).
- Xanthosine 5'-phosphate <=> Xanthine. Xanthosine 5'-phosphate + Diphosphate <=> Xanthine + 5-Phospho-alpha-D-ribose 1-diphosphate (R02142, EC 2.4.2.8). Catalysed by hypoxanthine phosphoribosyltransferase: hpt (MAL08_17450).
- Xanthosine 5'-phosphate <=> Xanthosine. Xanthosine 5'-phosphate + H2O <=> Xanthosine + Orthophosphate (R02719, EC 3.1.3.5). Catalysed by 5'/3'-nucleotidase: surE (MAL08_15780).
- Xanthosine <=> Xanthine. Xanthosine + Orthophosphate <=> Xanthine + alpha-D-Ribose 1-phosphate (R02297, EC 2.4.2.1). Catalysed by purine/pyrimidine-nucleoside phosphorylase: MAL08_04315.
- Sulfate <=> Adenylyl sulfate. ATP + Sulfate <=> Diphosphate + Adenylyl sulfate (R00529, EC 2.7.7.4). Catalysed by sulfate adenylyltransferase subunit 1: MAL08_17110; sulfate adenylyltransferase subunit 2: cysD (MAL08_17115).
- Ethanol <=> Acetaldehyde. Ethanol + NAD+ <=> Acetaldehyde + NADH + H+ (R00754, EC 1.1.1.1). Catalysed by alcohol dehydrogenase, propanol-preferring: MAL08_04005.
- 5-Phosphoribosylamine <=> 5-Phospho-alpha-D-ribose 1-diphosphate. 5-Phosphoribosylamine + Diphosphate + L-Glutamate <=> L-Glutamine + 5-Phospho-alpha-D-ribose 1-diphosphate + H2O (R01072, EC 2.4.2.14). Catalysed by amidophosphoribosyltransferase: purF (MAL08_16580).
- L-Leucine <=> 4-Methyl-2-oxopentanoate. L-Leucine + 2-Oxoglutarate <=> 4-Methyl-2-oxopentanoate + L-Glutamate (R01090, EC 2.6.1.42). Catalysed by branched-chain amino acid aminotransferase: MAL08_17705.
- Butanoyl-CoA <=> Crotonoyl-CoA. Butanoyl-CoA + FAD <=> FADH2 + Crotonoyl-CoA (R01175, EC 1.3.8.7). Catalysed by acyl-CoA dehydrogenase: MAL08_05440, MAL08_07930, MAL08_14150, MAL08_15375.
- beta-D-Glucose <=> beta-D-Glucose 6-phosphate. ATP + beta-D-Glucose <=> ADP + beta-D-Glucose 6-phosphate (R01600, EC 2.7.1.2). Catalysed by glucokinase: MAL08_06925.
- Apo-[acyl-carrier protein] <=> Acyl-carrier protein. CoA + Apo-[acyl-carrier protein] <=> Adenosine 3',5'-bisphosphate + Acyl-carrier protein (R01625, EC 2.7.8.7). Catalysed by holo-[acyl-carrier protein] synthase: acpS (MAL08_04845).
- alpha-D-Glucose <=> alpha-D-Glucose 6-phosphate. ATP + alpha-D-Glucose <=> ADP + alpha-D-Glucose 6-phosphate (R01786, EC 2.7.1.2). Catalysed by glucokinase: MAL08_06925.
- N-Acetylornithine <=> N-Acetyl-L-glutamate 5-semialdehyde. N-Acetylornithine + 2-Oxoglutarate <=> N-Acetyl-L-glutamate 5-semialdehyde + L-Glutamate (R02283, EC 2.6.1.11). Catalysed by acetylornithine/N-succinyldiaminopimelate aminotransferase: MAL08_09490.
- (S)-3-Hydroxybutanoyl-CoA <=> Crotonoyl-CoA. (S)-3-Hydroxybutanoyl-CoA <=> Crotonoyl-CoA + H2O (R03026, EC 4.2.1.150). Catalysed by short-chain-enoyl-CoA hydratase: MAL08_05915.
- (S)-2-Methylbutanoyl-CoA <=> 2-Methylbut-2-enoyl-CoA. (S)-2-Methylbutanoyl-CoA + Acceptor <=> 2-Methylbut-2-enoyl-CoA + Reduced acceptor (R03172, EC 1.3.8.7). Catalysed by acyl-CoA dehydrogenase: MAL08_05440, MAL08_07930, MAL08_14150, MAL08_15375.
- 5-Phosphoribosylamine <=> 5'-Phosphoribosylglycinamide. ATP + 5-Phosphoribosylamine + Glycine <=> ADP + Orthophosphate + 5'-Phosphoribosylglycinamide (R04144, EC 6.3.4.13). Catalysed by phosphoribosylamine---glycine ligase: purD (MAL08_03660).
- 5'-Phosphoribosylglycinamide <=> 5'-Phosphoribosyl-N-formylglycinamide. 10-Formyltetrahydrofolate + 5'-Phosphoribosylglycinamide <=> Tetrahydrofolate + 5'-Phosphoribosyl-N-formylglycinamide (R04325, EC 2.1.2.2). Catalysed by phosphoribosylglycinamide formyltransferase 1: purN (MAL08_08540).
- 5'-Phosphoribosyl-N-formylglycinamide <=> 2-(Formamido)-N1-(5'-phosphoribosyl)acetamidine. ATP + 5'-Phosphoribosyl-N-formylglycinamide + L-Glutamine + H2O <=> ADP + Orthophosphate + 2-(Formamido)-N1-(5'-phosphoribosyl)acetamidine + L-Glutamate (R04463, EC 6.3.5.3). Catalysed by phosphoribosylformylglycinamidine synthase subunit PurS: purS (MAL08_03130); phosphoribosylformylglycinamidine synthase subunit PurQ / glutaminase: purQ; phosphoribosylformylglycinamidine synthase subunit PurL: purL (MAL08_12580).
- 2-(Formamido)-N1-(5'-phosphoribosyl)acetamidine <=> Aminoimidazole ribotide. ATP + 2-(Formamido)-N1-(5'-phosphoribosyl)acetamidine <=> ADP + Orthophosphate + Aminoimidazole ribotide (R04208, EC 6.3.3.1). Catalysed by phosphoribosylformylglycinamidine cyclo-ligase: purM (MAL08_05650).
- Aminoimidazole ribotide <=> 5-Carboxyamino-1-(5-phospho-D-ribosyl)imidazole. ATP + Aminoimidazole ribotide + HCO3- <=> ADP + Orthophosphate + 5-Carboxyamino-1-(5-phospho-D-ribosyl)imidazole (R07404, EC 6.3.4.18). Catalysed by 5-(carboxyamino)imidazole ribonucleotide synthase: MAL08_07045.
- 5-Carboxyamino-1-(5-phospho-D-ribosyl)imidazole <=> 1-(5-Phospho-D-ribosyl)-5-amino-4-imidazolecarboxylate (R07405, EC 5.4.99.18). Catalysed by 5-(carboxyamino)imidazole ribonucleotide mutase: purE (MAL08_07050).
- 1-(5-Phospho-D-ribosyl)-5-amino-4-imidazolecarboxylate <=> 1-(5'-Phosphoribosyl)-5-amino-4-(N-succinocarboxamide)-imidazole. ATP + 1-(5-Phospho-D-ribosyl)-5-amino-4-imidazolecarboxylate + L-Aspartate <=> ADP + Orthophosphate + 1-(5'-Phosphoribosyl)-5-amino-4-(N-succinocarboxamide)-imidazole (R04591, EC 6.3.2.6). Catalysed by phosphoribosylaminoimidazole-succinocarboxamide synthase: MAL08_03135.
- 1-(5'-Phosphoribosyl)-5-amino-4-(N-succinocarboxamide)-imidazole <=> 1-(5'-Phosphoribosyl)-5-amino-4-imidazolecarboxamide. 1-(5'-Phosphoribosyl)-5-amino-4-(N-succinocarboxamide)-imidazole <=> Fumarate + 1-(5'-Phosphoribosyl)-5-amino-4-imidazolecarboxamide (R04559, EC 4.3.2.2). Catalysed by adenylosuccinate lyase: purB (MAL08_13105).
- 1-(5'-Phosphoribosyl)-5-amino-4-imidazolecarboxamide <=> 1-(5'-Phosphoribosyl)-5-formamido-4-imidazolecarboxamide. 10-Formyltetrahydrofolate + 1-(5'-Phosphoribosyl)-5-amino-4-imidazolecarboxamide <=> Tetrahydrofolate + 1-(5'-Phosphoribosyl)-5-formamido-4-imidazolecarboxamide (R04560, EC 2.1.2.3). Catalysed by phosphoribosylaminoimidazolecarboxamide formyltransferase / IMP cyclohydrolase: purH.
- 5'-Phosphoribosylglycinamide <=> 5'-Phosphoribosyl-N-formylglycinamide. Formate + ATP + 5'-Phosphoribosylglycinamide <=> ADP + Orthophosphate + 5'-Phosphoribosyl-N-formylglycinamide (R06974, EC 6.3.1.21). Catalysed by phosphoribosylglycinamide formyltransferase 2: purT (MAL08_17400).
- 2-Octaprenyl-6-methoxy-1,4-benzoquinone <=> 2-Octaprenyl-3-methyl-6-methoxy-1,4-benzoquinone. 2-Octaprenyl-6-methoxy-1,4-benzoquinone + S-Adenosyl-L-methionine <=> 2-Octaprenyl-3-methyl-6-methoxy-1,4-benzoquinone + S-Adenosyl-L-homocysteine (R04990). Catalysed by demethylmenaquinone methyltransferase / 2-methoxy-6-polyprenyl-1,4-benzoquinol methylase: MAL08_12790.
- UDP-glucose <=> D-Glucose 1-phosphate. UTP + D-Glucose 1-phosphate <=> Diphosphate + UDP-glucose (R00289, EC 2.7.7.9). Catalysed by UTP--glucose-1-phosphate uridylyltransferase: MAL08_18510.
- Enzyme N6-(dihydrolipoyl)lysine + NAD+ <=> Enzyme N6-(lipoyl)lysine + NADH + H+ (R07618, EC 1.8.1.4). Catalysed by dihydrolipoyl dehydrogenase: lpdA.

Other genes on the map:
- plsX (MAL08_06165): phosphate acyltransferase PlsX [K03621; EC 2.3.1.274]

Modules complete in this genome:
- Lysine biosynthesis, DAP aminotransferase pathway, aspartate => lysine (M00527)
- Valine/isoleucine biosynthesis, pyruvate => valine / 2-oxobutanoate => isoleucine (M00019)
- Cysteine biosynthesis, serine => cysteine (M00021)
- Tryptophan biosynthesis, chorismate => tryptophan (M00023)
- Pantothenate biosynthesis, valine/L-aspartate => pantothenate (M00119)
- Threonine biosynthesis, aspartate => homoserine => threonine (M00018)
- Leucine biosynthesis, 2-oxoisovalerate => 2-oxoisocaproate (M00432)
- dTDP-L-Rha biosynthesis, Glc-1P => dTDP-L-Rha (M00793)

Related pathways:
- Glycolysis / Gluconeogenesis; Citrate cycle (TCA cycle); Pentose phosphate pathway; Ascorbate and aldarate metabolism; Ubiquinone and other terpenoid-quinone biosynthesis; Arginine biosynthesis; Purine metabolism; Alanine, aspartate and glutamate metabolism; Glycine, serine and threonine metabolism; Monobactam biosynthesis; Cysteine and methionine metabolism; Valine, leucine and isoleucine degradation; Valine, leucine and isoleucine biosynthesis; Lysine biosynthesis; Carbapenem biosynthesis; Histidine metabolism; Tryptophan metabolism; Phenylalanine, tyrosine and tryptophan biosynthesis; Novobiocin biosynthesis; Cyanoamino acid metabolism; Starch and sucrose metabolism; Streptomycin biosynthesis; Polyketide sugar unit biosynthesis; Acarbose and validamycin biosynthesis; Glycerophospholipid metabolism; alpha-Linolenic acid metabolism; Glyoxylate and dicarboxylate metabolism; Butanoate metabolism; Riboflavin metabolism; Pantothenate and CoA biosynthesis; Porphyrin metabolism; Terpenoid backbone biosynthesis
